Cardiolipin Biosynthesis CL(18:4(6Z,9Z,12Z,15Z)/20:5(5Z,8Z,11Z,14Z,17Z)/16:1(9Z)/20:5(5Z,8Z,11Z,14Z,17Z)) (SMP0220282, PW221975)

Organism: Homo sapiens
Category: Metabolite Pathway / Metabolic

Reactions among these elements:
1. Dihydroxyacetone phosphate + NADH => Glycerol 3-phosphate + NAD; catalyst: Glycerol-3-phosphate dehydrogenase [NAD(+)], cytoplasmic (GPD1)
2. Stearidonoyl-CoA + Glycerol 3-phosphate => Coenzyme A + LysoPA(18:4(6Z,9Z,12Z,15Z)/0:0); catalyst: Glycerol-3-phosphate acyltransferase (GPAM)
3. LysoPA(18:4(6Z,9Z,12Z,15Z)/0:0) + Eicosapentaenoyl-CoA => Coenzyme A + PA(18:4(6Z,9Z,12Z,15Z)/20:5(5Z,8Z,11Z,14Z,17Z)); catalyst: 1-Acyl-sn-glycerol-3-phosphate acyltransferase epsilon

Proteins:
Glycerol-3-phosphate dehydrogenase [NAD(+)], cytoplasmic (GPD1, P21695); 1-Acyl-sn-glycerol-3-phosphate acyltransferase epsilon (AGPAT5, Q9NUQ2); Phosphatidate cytidylyltransferase 2 (CDS2, O95674); CDP-diacylglycerol--glycerol-3-phosphate 3-phosphatidyltransferase, mitochondrial (PGS1, Q32NB8); Phosphatidylglycerophosphatase and protein-tyrosine phosphatase 1 (PTPMT1, Q8WUK0); Cardiolipin synthase (CRLS1, Q9UJA2); Glycerol-3-phosphate acyltransferase

Genes in the diagram:
GPAM

Metabolites:
CDP-DG(16:1(9Z)/20:5(5Z,8Z,11Z,14Z,17Z)); Coenzyme A; Cytidine monophosphate; Cytidine triphosphate; Dihydroxyacetone phosphate; Eicosapentaenoyl-CoA; Glycerol 3-phosphate; Hydrogen Ion; LysoPA(18:4(6Z,9Z,12Z,15Z)/0:0); NAD; NADH; PA(18:4(6Z,9Z,12Z,15Z)/20:5(5Z,8Z,11Z,14Z,17Z)); PG(16:0/16:0); Phosphate; Pyrophosphate; Stearidonoyl-CoA; Water

Description:
Cardiolipin (CL) is an important component of the inner mitochondrial membrane where it constitutes about 20% of the total lipid composition. It is essential for the optimal function of numerous enzymes that are involved in mitochondrial energy metabolism (Wikipedia). Cardiolipin biosynthesis occurs mainly in the mitochondria, but there also exists an alternative synthesis route for CDP-diacylglycerol that takes place in the endoplasmic reticulum. This second route may supplement this pathway. All membrane-localized enzymes are coloured dark green in the image. First, dihydroxyacetone phosphate (or glycerone phosphate) from glycolysis is used by the cytosolic enzyme glycerol-3-phosphate dehydrogenase [NAD(+)] to synthesize sn-glycerol 3-phosphate. Second, the mitochondrial outer membrane enzyme glycerol-3-phosphate acyltransferase esterifies an acyl-group to the sn-1 position of sn-glycerol 3-phosphate to form 1-acyl-sn-glycerol 3-phosphate (lysophosphatidic acid or LPA). Third, the enzyme 1-acyl-sn-glycerol-3-phosphate acyltransferase converts LPA into phosphatidic acid (PA or 1,2-diacyl-sn-glycerol 3-phosphate) by esterifying an acyl-group to the sn-2 position of the glycerol backbone. PA is then transferred to the inner mitochondrial membrane to continue cardiolipin synthesis. Fourth, magnesium-dependent phosphatidate cytidylyltransferase catalyzes the conversion of PA into CDP-diacylglycerol. Fifth, CDP-diacylglycerol--glycerol-3-phosphate 3-phosphatidyltransferase synthesizes phosphatidylglycerophosphate (PGP). Sixth, phosphatidylglycerophosphatase and protein-tyrosine phosphatase dephosphorylates PGP to form phosphatidylglycerol (PG). Last, cardiolipin synthase catalyzes the synthesis of cardiolipin by transferring a phosphatidyl group from a second CDP-diacylglycerol to PG. It requires a divalent metal cation cofactor.

References:
PMID 16678169, PMID 21173190, PMID 22409430, PMID 16460752, PMID 24549054, PMID 7772607, PMID 14702039, PMID 17974005